One subsystem of SRR9222462.asm1 (Gibbons-Lab/2021_microbiome_course_data), a genome-scale metabolic model of an organism or community that the file does not name: 15 reactions and 12 genes.
The model file names no subsystems; reactions are grouped by the subsystem or pathway that their identifiers have in BiGG, VMH, KEGG or MetaCyc, so a group may be only a fragment of its pathway.

1. 6PHBG_2
   Cellobiose 6 phosphate C12H21O14P + H2O → D-Glucose 6-phosphate + D-Glucose + 2 H+  (cytosol)
   Genes: k141_106_29 or k141_50_36

2. Beta-fructofuranosidase
   H2O + Alpha,alpha'-Trehalose 6-phosphate ⇌ D-Fructose + D-Glucose 6-phosphate  (cytosol)
   Genes: k141_106_29

3. Maltose 6  phosphate glucosidase, EC 3.2.1.122
   H2O + Maltose 6'-phosphate ⇌ D-Glucose 6-phosphate + D-Glucose  (cytosol)
   Genes: k141_106_29 or k141_50_36

4. Beta-glucosidase, EC 3.2.1.21, 3.2.1.74
   Cellobiose + H2O ⇌ 2 D-Glucose  (cytosol)
   Genes: k141_167_27 or k141_50_36

5. Beta-glucoside kinase
   ATP + Cellobiose + H2O → ADP + D-Glucose 6-phosphate + D-Glucose + H+  (cytosol)
   Genes: k141_51_17

6. FFSD_2
   H2O + Sucrose 6-phosphate → Beta-D-fructose + D-Glucose 6-phosphate  (cytosol)
   Genes: k141_172_14

7. Glycogen synthase  ADPGlc   4 units
   4 ADPglucose → 4 ADP + Glycogen 4 units linear glucan + 4 H+  (cytosol)
   Genes: k141_23_62

8. 1 4 alpha glucan branching enzyme  glyg4n   bglyg4n
   Glycogen 4 units linear glucan → Branching glycogen 4 units  (cytosol)
   Genes: k141_23_59

9. Glycogen phosphorylase  4 units
   Branching glycogen 4 units + 4 Phosphate → 4 D-Glucose 1-phosphate  (cytosol)
   Genes: k141_74_89

10. Glycogen phosphorylase  4 units
   Glycogen 4 units linear glucan + 4 Phosphate → 4 D-Glucose 1-phosphate  (cytosol)
   Genes: k141_74_89

11. RXN-12960
   ATP + Maltose ⇌ ADP + H+ + Alpha-maltose 1-phosphate  (cytosol)
   Genes: k141_22_6

12. Maltosyltransferase  4 units specific
   2 Alpha-maltose 1-phosphate → Glycogen 4 units linear glucan + 2 Phosphate  (cytosol)

13. Alpha glucosidase, EC 3.2.1.20
   H2O + Maltose → 2 D-Glucose  (cytosol)
   Genes: k141_22_6 or k141_29_56

14. MNXR86162
   Maltose + Phosphate → H2O + Maltose 6'-phosphate  (cytosol)
   Genes: k141_55_16

15. PGMT_2
   Beta D Glucose 1 phosphate → D-Glucose 6-phosphate  (cytosol)
   Genes: k141_58_4

Subsystem: Starch and sucrose metabolism